# Metabolic pathways - Marinobacterium aestuarii (part 10 of 10)
KEGG pathway mars01100
Organism: Marinobacterium aestuarii (Prokaryotes > Bacteria > other Gammaproteobacteria > Marinobacterium)
Genes are placed on KEGG's reference pathway by orthology. The organism may not use every step.

Further reactions:
- Cob(I)alamin <=> Cobamide coenzyme. ATP + Cob(I)alamin <=> Triphosphate + Cobamide coenzyme (R01492, EC 2.5.1.17). Catalysed by cob(I)alamin adenosyltransferase: A8C75_05910; cob(I)alamin adenosyltransferase: A8C75_13710.
- Deoxycytidine <=> dCMP. dCMP + H2O <=> Deoxycytidine + Orthophosphate (R01664, EC 3.1.3.5). Catalysed by 5'/3'-nucleotidase: A8C75_02995.
- Pyridoxal <=> Pyridoxamine. Pyridoxamine + H2O + Oxygen <=> Pyridoxal + Ammonia + Hydrogen peroxide (R01710, EC 1.4.3.5). Catalysed by pyridoxamine 5'-phosphate oxidase: A8C75_18355.
- Pyridoxal <=> Pyridoxine. Pyridoxine + Oxygen <=> Pyridoxal + Hydrogen peroxide (R01711, EC 1.4.3.5). Catalysed by pyridoxamine 5'-phosphate oxidase: A8C75_18355.
- (R)-S-Lactoylglutathione <=> (R)-Lactate. (R)-S-Lactoylglutathione + H2O <=> Glutathione + (R)-Lactate (R01736, EC 3.1.2.6). Catalysed by hydroxyacylglutathione hydrolase: A8C75_07930, A8C75_19890.
- O-Acetyl-L-homoserine <=> L-Homoserine. Acetyl-CoA + L-Homoserine <=> CoA + O-Acetyl-L-homoserine (R01776, EC 2.3.1.31). Catalysed by homoserine O-acetyltransferase/O-succinyltransferase: A8C75_01385; homoserine O-succinyltransferase/O-acetyltransferase: A8C75_18545.
- Quinate <=> 3-Dehydroquinate. Quinate + NAD+ <=> 3-Dehydroquinate + NADH + H+ (R01872, EC 1.1.1.24). Catalysed by quinate/shikimate dehydrogenase (NAD+): A8C75_03190, A8C75_03735.
- D-Glucosamine <=> D-Glucosamine 6-phosphate. ATP + D-Glucosamine <=> ADP + D-Glucosamine 6-phosphate (R01961, EC 2.7.1.8). Catalysed by glucosamine kinase: A8C75_11850.
- O-Acetyl-L-homoserine <=> L-Homocysteine. O-Acetyl-L-homoserine + Thiosulfate + Thioredoxin + H+ <=> L-Homocysteine + Sulfite + Thioredoxin disulfide + Acetate (R02026). Catalysed by O-acetylhomoserine (thiol)-lyase: A8C75_02030.
- Imidazole-4-acetaldehyde <=> Imidazole-4-acetate. Imidazole-4-acetaldehyde + NAD+ + H2O <=> Imidazole-4-acetate + NADH + H+ (R04065, EC 1.2.1.3). Catalysed by aldehyde dehydrogenase (NAD+): A8C75_00670, A8C75_11505, A8C75_18000.
- (S)-Lactaldehyde <=> (S)-Lactate. (S)-Lactaldehyde + NAD+ + H2O <=> (S)-Lactate + NADH + H+ (R01446, EC 1.2.1.22). Catalysed by lactaldehyde dehydrogenase / glycolaldehyde dehydrogenase: A8C75_13430.
- Nicotinamide-beta-riboside <=> Nicotinamide D-ribonucleotide. Nicotinamide D-ribonucleotide + H2O <=> Nicotinamide-beta-riboside + Orthophosphate (R02323, EC 3.1.3.5). Catalysed by 5'/3'-nucleotidase: A8C75_02995.
- Nicotinamide D-ribonucleotide <=> NAD+. NAD+ + H2O <=> AMP + Nicotinamide D-ribonucleotide (R00103, EC 3.6.1.22, 3.6.1.9). Catalysed by NAD+ diphosphatase: A8C75_07955; nucleoside triphosphate diphosphatase: A8C75_17295.
- Nicotinamide D-ribonucleotide <=> NAD+. ATP + Nicotinamide D-ribonucleotide <=> Diphosphate + NAD+ (R00137, EC 2.7.7.18). Catalysed by nicotinate-nucleotide adenylyltransferase: A8C75_02580.
- Nicotinamide D-ribonucleotide <=> Nicotinate D-ribonucleotide. Nicotinamide D-ribonucleotide + H2O <=> Nicotinate D-ribonucleotide + Ammonia (R02322, EC 3.5.1.42). Catalysed by nicotinamide-nucleotide amidase: A8C75_03040.
- L-Rhamnose <=> L-Rhamnulose (R02437, EC 5.3.1.14). Catalysed by L-rhamnose isomerase / sugar isomerase: A8C75_14570.
- Deoxyuridine <=> dUMP. dUMP + H2O <=> Deoxyuridine + Orthophosphate (R02102, EC 3.1.3.5). Catalysed by 5'/3'-nucleotidase: A8C75_02995.
- (R)-Lactaldehyde <=> Methylglyoxal. (R)-Lactaldehyde + NAD+ <=> Methylglyoxal + NADH + H+ (R02527, EC 1.1.1.79). Catalysed by glyoxylate/hydroxypyruvate reductase: A8C75_06530.
- (R)-S-Lactoylglutathione <=> Methylglyoxal. (R)-S-Lactoylglutathione <=> Glutathione + Methylglyoxal (R02530, EC 4.4.1.5). Catalysed by lactoylglutathione lyase: A8C75_03220, A8C75_17920.
- beta-D-Fructose 6-phosphate <=> alpha-D-Glucose 6-phosphate. alpha-D-Glucose 6-phosphate <=> beta-D-Fructose 6-phosphate (R02740, EC 5.3.1.9). Catalysed by glucose-6-phosphate isomerase: A8C75_14335, A8C75_15050.
- 3-Oxoacyl-[acyl-carrier protein] <=> (3R)-3-Hydroxyacyl-[acyl-carrier protein]. (3R)-3-Hydroxyacyl-[acyl-carrier protein] + NADP+ <=> 3-Oxoacyl-[acyl-carrier protein] + NADPH + H+ (R02767, EC 1.1.1.100). Catalysed by 3-oxoacyl-[acyl-carrier protein] reductase: A8C75_02210, A8C75_02245, fabG, A8C75_15820, A8C75_19390.
- (3R)-3-Hydroxyacyl-[acyl-carrier protein] <=> trans-2,3-Dehydroacyl-[acyl-carrier protein]. (3R)-3-Hydroxyacyl-[acyl-carrier protein] <=> trans-2,3-Dehydroacyl-[acyl-carrier protein] + H2O (R10208, EC 4.2.1.59). Catalysed by 3-hydroxyacyl-[acyl-carrier protein] dehydratase / trans-2-decenoyl-[acyl-carrier protein] isomerase: A8C75_21085; 3-hydroxyacyl-[acyl-carrier-protein] dehydratase: A8C75_02940.
- UDP-N-acetylmuramoyl-L-alanine <=> UDP-N-acetylmuramoyl-L-alanyl-D-glutamate. ATP + UDP-N-acetylmuramoyl-L-alanine + D-Glutamate <=> ADP + Orthophosphate + UDP-N-acetylmuramoyl-L-alanyl-D-glutamate (R02783, EC 6.3.2.9). Catalysed by UDP-N-acetylmuramoylalanine--D-glutamate ligase: murD (A8C75_05260).
- UDP-N-acetylmuramoyl-L-alanyl-gamma-D-glutamyl-L-lysine <=> UDPMurNAc(oyl-L-Ala-D-gamma-Glu-L-Lys-D-Ala-D-Ala). ATP + UDP-N-acetylmuramoyl-L-alanyl-gamma-D-glutamyl-L-lysine + D-Alanyl-D-alanine <=> ADP + Orthophosphate + UDPMurNAc(oyl-L-Ala-D-gamma-Glu-L-Lys-D-Ala-D-Ala) (R04573, EC 6.3.2.10). Catalysed by UDP-N-acetylmuramoyl-tripeptide--D-alanyl-D-alanine ligase: A8C75_05250.
- UDPMurNAc(oyl-L-Ala-D-gamma-Glu-L-Lys-D-Ala-D-Ala) <=> MurAc(oyl-L-Ala-D-gamma-Glu-L-Lys-D-Ala-D-Ala)-diphospho-undecaprenol. UDPMurNAc(oyl-L-Ala-D-gamma-Glu-L-Lys-D-Ala-D-Ala) + di-trans,poly-cis-Undecaprenyl phosphate <=> UMP + MurAc(oyl-L-Ala-D-gamma-Glu-L-Lys-D-Ala-D-Ala)-diphospho-undecaprenol (R05629, EC 2.7.8.13). Catalysed by phospho-N-acetylmuramoyl-pentapeptide-transferase: A8C75_05255.
- MurAc(oyl-L-Ala-D-gamma-Glu-L-Lys-D-Ala-D-Ala)-diphospho-undecaprenol <=> Undecaprenyl-diphospho-N-acetylmuramoyl-(N-acetylglucosamine)-L-alanyl-gamma-D-glutamyl-L-lysyl-D-alanyl-D-alanine. MurAc(oyl-L-Ala-D-gamma-Glu-L-Lys-D-Ala-D-Ala)-diphospho-undecaprenol + UDP-N-acetyl-alpha-D-glucosamine <=> Undecaprenyl-diphospho-N-acetylmuramoyl-(N-acetylglucosamine)-L-alanyl-gamma-D-glutamyl-L-lysyl-D-alanyl-D-alanine + UDP (R05662, EC 2.4.1.227). Catalysed by UDP-N-acetylglucosamine--N-acetylmuramyl-(pentapeptide) pyrophosphoryl-undecaprenol N-acetylglucosamine transferase: A8C75_05270.
- XTP <=> Xanthosine 5'-phosphate. XTP + H2O <=> Xanthosine 5'-phosphate + Diphosphate (R02720, EC 3.6.1.66). Catalysed by XTP/dITP diphosphohydrolase: A8C75_01370.
- Pantetheine <=> Pantetheine 4'-phosphate. ATP + Pantetheine <=> ADP + Pantetheine 4'-phosphate (R02971, EC 2.7.1.33). Catalysed by type III pantothenate kinase: A8C75_21545.
- UDP-N-acetylmuramoyl-L-alanine <=> UDP-N-acetylmuramate. ATP + UDP-N-acetylmuramate + L-Alanine <=> ADP + Orthophosphate + UDP-N-acetylmuramoyl-L-alanine (R03193, EC 6.3.2.8). Catalysed by UDP-N-acetylmuramate--alanine ligase: A8C75_05275.
- 4-Trimethylammoniobutanal <=> 4-Trimethylammoniobutanoate. 4-Trimethylammoniobutanal + NAD+ + H2O <=> 4-Trimethylammoniobutanoate + NADH + H+ (R03283, EC 1.2.1.3). Catalysed by aldehyde dehydrogenase (NAD+): A8C75_00670, A8C75_11505, A8C75_18000.
- 4-Trimethylammoniobutanoate <=> Carnitine. 4-Trimethylammoniobutanoate + 2-Oxoglutarate + Oxygen <=> Carnitine + Succinate + CO2 (R02397, EC 1.14.11.1). Catalysed by gamma-butyrobetaine dioxygenase: A8C75_16655, A8C75_21935.
- 2-Carboxy-2,5-dihydro-5-oxofuran-2-acetate <=> 3-Carboxy-cis,cis-muconate (R03307, EC 5.5.1.2). Catalysed by 3-carboxy-cis,cis-muconate cycloisomerase: A8C75_03750.
- 3-Carboxy-cis,cis-muconate <=> 3,4-Dihydroxybenzoate. 3,4-Dihydroxybenzoate + Oxygen <=> 3-Carboxy-cis,cis-muconate (R01631, EC 1.13.11.3). Catalysed by protocatechuate 3,4-dioxygenase, alpha subunit: A8C75_03775; protocatechuate 3,4-dioxygenase, beta subunit: A8C75_03780.
- 2-Carboxy-2,5-dihydro-5-oxofuran-2-acetate <=> 2-Oxo-2,3-dihydrofuran-5-acetate. 2-Carboxy-2,5-dihydro-5-oxofuran-2-acetate <=> 2-Oxo-2,3-dihydrofuran-5-acetate + CO2 (R03470, EC 4.1.1.44). Catalysed by 4-carboxymuconolactone decarboxylase: A8C75_02715, A8C75_06110, A8C75_08870; 3-oxoadipate enol-lactonase / 4-carboxymuconolactone decarboxylase: A8C75_03785.
- 3'-AMP <=> Adenosine. 3'-AMP + H2O <=> Adenosine + Orthophosphate (R01562, EC 3.1.3.6). Catalysed by 5'/3'-nucleotidase: A8C75_02995.
- 3'-UMP <=> Uridine. 3'-UMP + H2O <=> Uridine + Orthophosphate (R01877, EC 3.1.3.6). Catalysed by 5'/3'-nucleotidase: A8C75_02995.
- Cyanate <=> Carbamate. Cyanate + H+ + HCO3- <=> CO2 + Carbamate (R03546, EC 4.2.1.104). Catalysed by cyanate lyase: A8C75_19650.
- Carbamate <=> Carbamoyl phosphate. ATP + Carbamate <=> ADP + Carbamoyl phosphate (R01395, EC 6.3.5.5). Catalysed by carbamoyl-phosphate synthase large subunit: A8C75_22315; carbamoyl-phosphate synthase small subunit: A8C75_22320.
- L-Selenocysteine <=> L-Alanine + Hydrogen selenide. L-Selenocysteine + Reduced acceptor <=> Hydrogen selenide + L-Alanine + Acceptor (R03599, EC 4.4.1.16). Catalysed by cysteine desulfurase / selenocysteine lyase: A8C75_13210.
- Glutaminyl-tRNA <=> L-Glutamine. ATP + L-Glutamine + tRNA(Gln) <=> AMP + Diphosphate + Glutaminyl-tRNA (R03652, EC 6.1.1.18). Catalysed by glutaminyl-tRNA synthetase: A8C75_11310.
- Phylloquinone <=> Phylloquinol. Phylloquinone + NADH + H+ <=> Phylloquinol + NAD+ (R03816, EC 1.6.5.2). Catalysed by NAD(P)H dehydrogenase (quinone): A8C75_13200.
- Glutaminyl-tRNA <=> L-Glutamyl-tRNA(Gln). Glutaminyl-tRNA + L-Glutamate + Orthophosphate + ADP <=> L-Glutamyl-tRNA(Gln) + L-Glutamine + ATP + H2O (R03905, EC 6.3.5.7). Catalysed by aspartyl-tRNA(Asn)/glutamyl-tRNA(Gln) amidotransferase subunit A: A8C75_05710, A8C75_17805, A8C75_17835; aspartyl-tRNA(Asn)/glutamyl-tRNA(Gln) amidotransferase subunit B: gatB (A8C75_05705); aspartyl-tRNA(Asn)/glutamyl-tRNA(Gln) amidotransferase subunit C: A8C75_05715.
- 3'-CMP <=> Cytidine. 3'-CMP + H2O <=> Cytidine + Orthophosphate (R02370, EC 3.1.3.6). Catalysed by 5'/3'-nucleotidase: A8C75_02995.
- 2-Hydroxyglutarate <=> 2-Hydroxyglutaryl-CoA. Acetyl-CoA + 2-Hydroxyglutarate <=> Acetate + 2-Hydroxyglutaryl-CoA (R04000, EC 2.8.3.12). Catalysed by glutaconate CoA-transferase, subunit A: A8C75_03765; glutaconate CoA-transferase, subunit B: A8C75_03760.
- 3-Hydroxyisovaleryl-CoA <=> 3-Methylcrotonyl-CoA. 3-Hydroxyisovaleryl-CoA <=> 3-Methylcrotonyl-CoA + H2O (R04137, EC 4.2.1.17). Catalysed by enoyl-CoA hydratase: A8C75_10085; 3-hydroxyacyl-CoA dehydrogenase / enoyl-CoA hydratase / 3-hydroxybutyryl-CoA epimerase / enoyl-CoA isomerase: A8C75_13725, A8C75_18705.
- 2-Aminoethylphosphonate <=> Phosphonoacetaldehyde. 2-Aminoethylphosphonate + Pyruvate <=> Phosphonoacetaldehyde + L-Alanine (R04152, EC 2.6.1.37). Catalysed by 2-aminoethylphosphonate-pyruvate transaminase: A8C75_10770.
- (2S,3S)-3-Hydroxy-2-methylbutanoyl-CoA <=> 2-Methylacetoacetyl-CoA. (2S,3S)-3-Hydroxy-2-methylbutanoyl-CoA + NAD+ <=> 2-Methylacetoacetyl-CoA + NADH + H+ (R04203, EC 1.1.1.35). Catalysed by 3-hydroxyacyl-CoA dehydrogenase / enoyl-CoA hydratase / 3-hydroxybutyryl-CoA epimerase / enoyl-CoA isomerase: A8C75_13725, A8C75_18705.
- (2S,3S)-3-Hydroxy-2-methylbutanoyl-CoA <=> 2-Methylbut-2-enoyl-CoA. (2S,3S)-3-Hydroxy-2-methylbutanoyl-CoA <=> 2-Methylbut-2-enoyl-CoA + H2O (R04204, EC 4.2.1.17). Catalysed by enoyl-CoA hydratase: A8C75_10085; 3-hydroxyacyl-CoA dehydrogenase / enoyl-CoA hydratase / 3-hydroxybutyryl-CoA epimerase / enoyl-CoA isomerase: A8C75_13725, A8C75_18705.
- 2-Methylbut-2-enoyl-CoA <=> (S)-2-Methylbutanoyl-CoA. (S)-2-Methylbutanoyl-CoA + Acceptor <=> 2-Methylbut-2-enoyl-CoA + Reduced acceptor (R03172, EC 1.3.8.7). Catalysed by acyl-CoA dehydrogenase: A8C75_19235.
- 3-(3-Hydroxyphenyl)propanoic acid <=> 3-(2,3-Dihydroxyphenyl)propanoate. 3-(3-Hydroxyphenyl)propanoic acid + Oxygen + NADH + H+ <=> 3-(2,3-Dihydroxyphenyl)propanoate + H2O + NAD+ (R06786, EC 1.14.13.127). Catalysed by 3-(3-hydroxy-phenyl)propionate hydroxylase: A8C75_10110.
- Phenylpropanoate <=> cis-3-(Carboxy-ethyl)-3,5-cyclo-hexadiene-1,2-diol. Phenylpropanoate + Oxygen + NADH + H+ <=> cis-3-(Carboxy-ethyl)-3,5-cyclo-hexadiene-1,2-diol + NAD+ (R06782, EC 1.14.12.19). Catalysed by 3-phenylpropionate/trans-cinnamate dioxygenase ferredoxin reductase component: A8C75_03260, A8C75_19370; 3-phenylpropionate/trans-cinnamate dioxygenase ferredoxin component: A8C75_03255.
- 5-Hydroxyindoleacetaldehyde <=> 5-Hydroxyindoleacetate. 5-Hydroxyindoleacetaldehyde + NAD+ + H2O <=> 5-Hydroxyindoleacetate + H+ + NADH (R04903, EC 1.2.1.3). Catalysed by aldehyde dehydrogenase (NAD+): A8C75_00670, A8C75_11505, A8C75_18000.
- L-Selenocystathionine <=> Selenohomocysteine. L-Selenocystathionine + H2O <=> Selenohomocysteine + Ammonia + Pyruvate (R04941, EC 4.4.1.13). Catalysed by cysteine-S-conjugate beta-lyase: A8C75_02770.
- Selenohomocysteine <=> L-Selenomethionine. Selenohomocysteine + 5-Methyltetrahydropteroyltri-L-glutamate <=> L-Selenomethionine + Tetrahydropteroyltri-L-glutamate (R09365, EC 2.1.1.13, 2.1.1.14). Catalysed by 5-methyltetrahydrofolate--homocysteine methyltransferase: A8C75_12015; 5-methyltetrahydropteroyltriglutamate--homocysteine methyltransferase: A8C75_15145.
- L-Selenomethionine <=> Selenomethionyl-tRNA(Met). ATP + L-Selenomethionine + tRNA(Met) <=> AMP + Diphosphate + Selenomethionyl-tRNA(Met) (R04773, EC 6.1.1.10). Catalysed by methionyl-tRNA synthetase: metG (A8C75_14990).
- Guanosine 3'-phosphate <=> Guanosine. Guanosine 3'-phosphate + H2O <=> Guanosine + Orthophosphate (R02148, EC 3.1.3.6). Catalysed by 5'/3'-nucleotidase: A8C75_02995.
- Ethanol <=> Acetaldehyde. Ethanol + 2 Ferricytochrome c <=> 2 Ferrocytochrome c + Acetaldehyde + 2 H+ (R05198, EC 1.1.2.8). Catalysed by alcohol dehydrogenase (cytochrome c): A8C75_10220, A8C75_12620.
- trans-3-Chloroacrylic acid <=> trans-3-Chloroallyl aldehyde. trans-3-Chloroallyl aldehyde + H2O <=> trans-3-Chloroacrylic acid + 2 H+ (R05237, EC 1.2.1.3). Catalysed by aldehyde dehydrogenase (NAD+): A8C75_00670, A8C75_11505, A8C75_18000.
- trans-3-Chloroallyl aldehyde <=> trans-3-Chloro-2-propene-1-ol. trans-3-Chloro-2-propene-1-ol + NAD+ <=> trans-3-Chloroallyl aldehyde + NADH + H+ (R05233, EC 1.1.1.1). Catalysed by S-(hydroxymethyl)glutathione dehydrogenase / alcohol dehydrogenase: A8C75_10535, A8C75_13965.
- cis-3-Chloroacrylic acid <=> cis-3-Chloroallyl aldehyde. cis-3-Chloroallyl aldehyde + H2O <=> cis-3-Chloroacrylic acid + 2 H+ (R05238, EC 1.2.1.3). Catalysed by aldehyde dehydrogenase (NAD+): A8C75_00670, A8C75_11505, A8C75_18000.
- cis-3-Chloroallyl aldehyde <=> cis-3-Chloro-2-propene-1-ol. cis-3-Chloro-2-propene-1-ol + NAD+ <=> cis-3-Chloroallyl aldehyde + NADH + H+ (R05234, EC 1.1.1.1). Catalysed by S-(hydroxymethyl)glutathione dehydrogenase / alcohol dehydrogenase: A8C75_10535, A8C75_13965.
- Chloroacetic acid <=> Chloroacetaldehyde. Chloroacetaldehyde + NAD+ + H2O <=> Chloroacetic acid + NADH + H+ (R05286, EC 1.2.1.3). Catalysed by aldehyde dehydrogenase (NAD+): A8C75_00670, A8C75_11505, A8C75_18000.
- Chloroacetaldehyde <=> 2-Chloroethanol. 2-Chloroethanol + 2 Ferricytochrome c <=> Chloroacetaldehyde + 2 Ferrocytochrome c + 2 H+ (R05285, EC 1.1.2.8). Catalysed by alcohol dehydrogenase (cytochrome c): A8C75_10220, A8C75_12620.
- Chloroacetic acid <=> Glycolate. Chloroacetic acid + H2O <=> Glycolate + Hydrochloric acid (R05287, EC 3.8.1.2, 3.8.1.3). Catalysed by 2-haloacid dehalogenase: A8C75_21255; haloacetate dehalogenase: A8C75_19615.
- Adipyl-CoA <=> 5-Carboxy-2-pentenoyl-CoA. Adipyl-CoA + FAD <=> 5-Carboxy-2-pentenoyl-CoA + FADH2 (R06943, EC 1.3.99.-). Catalysed by acyl-CoA dehydrogenase: A8C75_14390.
- cis-2-Chloro-4-carboxymethylenebut-2-en-1,4-olide <=> 2-Chloromaleylacetate. cis-2-Chloro-4-carboxymethylenebut-2-en-1,4-olide + H2O <=> 2-Chloromaleylacetate (R05511, EC 3.1.1.45). Catalysed by carboxymethylenebutenolidase: A8C75_04775, A8C75_13775.
- D-Galactarate <=> 5-Dehydro-4-deoxy-D-glucarate. D-Galactarate <=> 5-Dehydro-4-deoxy-D-glucarate + H2O (R05608, EC 4.2.1.42). Catalysed by galactarate dehydratase: A8C75_19005.
- L-Allothreonine <=> Glycine. L-Allothreonine <=> Glycine + Acetaldehyde (R06171, EC 4.1.2.48). Catalysed by threonine aldolase: A8C75_06035.
- (R,R)-Tartaric acid <=> 2-Hydroxy-3-oxosuccinate. (R,R)-Tartaric acid + NAD+ <=> 2-Hydroxy-3-oxosuccinate + NADH + H+ (R06180, EC 1.1.1.93). Catalysed by tartrate dehydrogenase/decarboxylase / D-malate dehydrogenase: A8C75_13540, A8C75_19490.
- 2-Fluorobenzoate <=> 2-Fluorocyclohexadiene-cis,cis-1,2-diol-1-carboxylate. 2-Fluorobenzoate + NADH + H+ + Oxygen <=> 2-Fluorocyclohexadiene-cis,cis-1,2-diol-1-carboxylate + NAD+ (R08100, EC 1.14.12.10). Catalysed by benzoate/toluate 1,2-dioxygenase subunit alpha: A8C75_10495; benzoate/toluate 1,2-dioxygenase subunit beta: A8C75_10500; benzoate/toluate 1,2-dioxygenase reductase component: A8C75_10505.
- 3-Fluorobenzoate <=> 5-Fluorocyclohexadiene-cis,cis-1,2-diol-1-carboxylate. 3-Fluorobenzoate + NADH + H+ + Oxygen <=> 5-Fluorocyclohexadiene-cis,cis-1,2-diol-1-carboxylate + NAD+ (R08109, EC 1.14.12.10). Catalysed by benzoate/toluate 1,2-dioxygenase subunit alpha: A8C75_10495; benzoate/toluate 1,2-dioxygenase subunit beta: A8C75_10500; benzoate/toluate 1,2-dioxygenase reductase component: A8C75_10505.
- 5-Fluorocyclohexadiene-cis,cis-1,2-diol-1-carboxylate <=> 4-Fluorocatechol. 5-Fluorocyclohexadiene-cis,cis-1,2-diol-1-carboxylate + NAD+ <=> 4-Fluorocatechol + NADH + CO2 + H+ (R08112, EC 1.3.1.25). Catalysed by dihydroxycyclohexadiene carboxylate dehydrogenase: benD.
- 4-Fluorocatechol <=> 3-Fluoro-cis,cis-muconate. 4-Fluorocatechol + Oxygen <=> 3-Fluoro-cis,cis-muconate (R08115, EC 1.13.11.1). Catalysed by catechol 1,2-dioxygenase: A8C75_13495.
- 3-Fluoro-cis,cis-muconate <=> 4-Fluoromuconolactone (R08116, EC 5.5.1.1). Catalysed by muconate cycloisomerase: A8C75_13505.
- 4-Fluoromuconolactone <=> 2-Maleylacetate. 4-Fluoromuconolactone + H2O <=> 2-Maleylacetate + Hydrofluoric acid (R08121, EC 3.1.1.45). Catalysed by carboxymethylenebutenolidase: A8C75_04775, A8C75_13775.
- 4-Fluorobenzoate <=> 4-Fluorocyclohexadiene-cis,cis-1,2-diol-1-carboxylate. 4-Fluorobenzoate + NADH + H+ + Oxygen <=> 4-Fluorocyclohexadiene-cis,cis-1,2-diol-1-carboxylate + NAD+ (R08110, EC 1.14.12.10). Catalysed by benzoate/toluate 1,2-dioxygenase subunit alpha: A8C75_10495; benzoate/toluate 1,2-dioxygenase subunit beta: A8C75_10500; benzoate/toluate 1,2-dioxygenase reductase component: A8C75_10505.
- 4-Fluorocyclohexadiene-cis,cis-1,2-diol-1-carboxylate <=> 4-Fluorocatechol. 4-Fluorocyclohexadiene-cis,cis-1,2-diol-1-carboxylate + NAD+ <=> 4-Fluorocatechol + NADH + CO2 + H+ (R08113, EC 1.3.1.25). Catalysed by dihydroxycyclohexadiene carboxylate dehydrogenase: benD.
- 1D-chiro-Inositol <=> 1-Keto-D-chiro-inositol. 1D-chiro-Inositol + NAD+ <=> 1-Keto-D-chiro-inositol + NADH + H+ (R09951, EC 1.1.1.369). Catalysed by myo-inositol 2-dehydrogenase / D-chiro-inositol 1-dehydrogenase: A8C75_09735, A8C75_10880, A8C75_14455, A8C75_15850.
- 1-Keto-D-chiro-inositol <=> 2,4,6/3,5-Pentahydroxycyclohexanone (R09952, EC 5.3.99.11). Catalysed by 2-keto-myo-inositol isomerase: A8C75_14450.
- 2-Dehydro-3-deoxy-L-fuconate <=> 2,4-Diketo-3-deoxy-L-fuconate. 2-Dehydro-3-deoxy-L-fuconate + NAD+ <=> 2,4-Diketo-3-deoxy-L-fuconate + NADH + H+ (R10690, EC 1.1.1.434). Catalysed by 2-dehydro-3-deoxy-L-fuconate 4-dehydrogenase: A8C75_15905.
- (S)-2-Aminobutanoate <=> 2-Oxobutanoate. (S)-2-Aminobutanoate + 2-Oxoglutarate <=> 2-Oxobutanoate + L-Glutamate (R10991, EC 2.6.1.42). Catalysed by branched-chain amino acid aminotransferase: A8C75_01220.
- (S)-2-Aminobutanoate <=> gamma-L-Glutamyl-L-2-aminobutyrate. ATP + L-Glutamate + (S)-2-Aminobutanoate <=> ADP + Orthophosphate + gamma-L-Glutamyl-L-2-aminobutyrate (R10993, EC 6.3.2.2). Catalysed by glutamate---cysteine ligase: A8C75_21830.
- gamma-L-Glutamyl-L-2-aminobutyrate <=> Ophthalmate. ATP + gamma-L-Glutamyl-L-2-aminobutyrate + Glycine <=> ADP + Orthophosphate + Ophthalmate (R10994, EC 6.3.2.3). Catalysed by glutathione synthase: A8C75_01475.
- H. pylori KDO2-lipid IVA <=> Stearoyl-KDO2-lipid IVA. Octadecanoyl-[acyl-carrier protein] + H. pylori KDO2-lipid IVA <=> Stearoyl-KDO2-lipid IVA + Acyl-carrier protein (R12193, EC 2.3.1.-). Catalysed by Kdo2-lipid IVA lauroyltransferase/acyltransferase: A8C75_00085, A8C75_01320.
- Acyl-[acyl-carrier protein] <=> Acyl phosphate. Acyl-[acyl-carrier protein] + Orthophosphate <=> Acyl phosphate + Acyl-carrier protein (R12240, EC 2.3.1.274). Catalysed by phosphate acyltransferase: A8C75_09330.
- D-Cysteate <=> Pyruvate. D-Cysteate + H2O <=> Pyruvate + HSO3- + Ammonia (R13759). Catalysed by L-cysteate sulfo-lyase: A8C75_20710.
- Acyl-[acyl-carrier protein] + Malonyl-[acyl-carrier protein] <=> 3-Oxoacyl-[acyl-carrier protein] + CO2 + Acyl-carrier protein (R02768, EC 2.3.1.179, 2.3.1.41). Catalysed by 3-oxoacyl-[acyl-carrier-protein] synthase I: A8C75_21090; 3-oxoacyl-[acyl-carrier-protein] synthase II: A8C75_09350.

Other genes on the map:
- A8C75_13085: cytochrome c oxidase, cbb3-type subunit I [K00404; EC 7.1.1.9]
- A8C75_13090: cytochrome c oxidase, cbb3-type subunit II [K00405]
- A8C75_13100: cytochrome c oxidase, cbb3-type subunit III [K00406]
- A8C75_13095: hypothetical protein [K00407]
- A8C75_05170: ubiquinol-cytochrome c reductase iron-sulfur subunit [K00411; EC 7.1.1.8]
- A8C75_05175: cytochrome B [K00412]
- A8C75_05180: cytochrome C [K00413]
- A8C75_22750: F0F1 ATP synthase subunit A [K02108]
- A8C75_22740: F0F1 ATP synthase subunit B [K02109]
- A8C75_22745: ATP F0F1 synthase subunit C [K02110]
- A8C75_22730: F0F1 ATP synthase subunit alpha [K02111; EC 7.1.2.2, 7.2.2.1]
- A8C75_22720: F0F1 ATP synthase subunit beta [K02112; EC 7.1.2.2, 7.2.2.1]
- A8C75_22735: ATP synthase F1 subunit delta [K02113]
- A8C75_22715: F0F1 ATP synthase subunit epsilon [K02114]
- A8C75_22725: F0F1 ATP synthase subunit gamma [K02115]
- A8C75_20930: cytochrome c oxidase assembly protein [K02258]
- A8C75_03635: cytochrome c oxidase subunit I [K02274; EC 7.1.1.9]
- A8C75_20935: cytochrome c oxidase subunit I [K02274; EC 7.1.1.9]
- A8C75_03630: cytochrome B [K02275; EC 7.1.1.9]
- A8C75_20940: cytochrome c oxidase subunit II [K02275; EC 7.1.1.9]
- A8C75_03640: cytochrome C oxidase subunit III [K02276; EC 7.1.1.9]
- A8C75_03645: bb3-type cytochrome oxidase subunit IV [K02276; EC 7.1.1.9]
- A8C75_20925: MFS transporter [K02276; EC 7.1.1.9]
- A8C75_03650: cytochrome C oxidase subunit IV [K02277; EC 7.1.1.9]
- A8C75_11855: glucosamine-6-phosphate deaminase [K02564; EC 3.5.99.6]
- A8C75_05240: cell division protein [K03587; EC 3.4.16.4]
- A8C75_13345: monofunctional biosynthetic peptidoglycan transglycosylase [K03814; EC 2.4.99.28]
- A8C75_07105: NADH dehydrogenase [K03885; EC 1.6.5.9]
- A8C75_22115: penicillin-binding protein 1B [K05365; EC 2.4.99.28, 3.4.16.4]
- A8C75_01945: peptidase [K05366; EC 2.4.99.28, 3.4.16.4]
- A8C75_02595: penicillin-binding protein 2 [K05515; EC 3.4.16.4]
- A8C75_02615: D-alanyl-D-alanine carboxypeptidase [K07258; EC 3.4.16.4]
- A8C75_18270: D-alanyl-D-alanine carboxypeptidase/D-alanyl-D-alanine-endopeptidase [K07259; EC 3.4.16.4, 3.4.21.-]
- A8C75_19220: calcium channel protein [K08738]

Modules complete in this genome:
- Valine/isoleucine biosynthesis, pyruvate => valine / 2-oxobutanoate => isoleucine (M00019)
- Serine biosynthesis, glycerate-3P => serine (M00020)
- Cysteine biosynthesis, serine => cysteine (M00021)
- Tryptophan biosynthesis, chorismate => tryptophan (M00023)
- GABA (gamma-Aminobutyrate) shunt (M00027)
- Riboflavin biosynthesis, plants and bacteria, GTP => riboflavin/FMN/FAD (M00125)
- Tetrahydrofolate biosynthesis, GTP => THF (M00126)
- C10-C20 isoprenoid biosynthesis, bacteria (M00364)
- Histidine biosynthesis, PRPP => histidine (M00026)
- Ornithine biosynthesis, glutamate => ornithine (M00028)
- De novo purine biosynthesis, PRPP + glutamine => IMP (M00048)
- Adenine ribonucleotide biosynthesis, IMP => ADP,ATP (M00049)
- Guanine ribonucleotide biosynthesis, IMP => GDP,GTP (M00050)
- Pyrimidine ribonucleotide biosynthesis, UMP => UDP/UTP,CDP/CTP (M00052)
- Cytochrome c oxidase, cbb3-type (M00156)
- Ectoine biosynthesis, aspartate => ectoine (M00033)
- Deoxyribonucleotide biosynthesis, ADP/GDP/CDP/UDP => dATP/dGTP/dCTP/dUTP (M00053)
- Leucine degradation, leucine => acetoacetate + acetyl-CoA (M00036)
- beta-Oxidation, acyl-CoA synthesis (M00086)
- Polyamine biosynthesis, arginine => agmatine => putrescine => spermidine (M00133)
- CMP-KDO biosynthesis, ribulose-5P => CMP-KDO (M00063)
- Histidine degradation, histidine => N-formiminoglutamate => glutamate (M00045)
- NADH:quinone oxidoreductase, prokaryotes (M00144)
- Succinate dehydrogenase, prokaryotes (M00149)
- Citrate cycle, first carbon oxidation, oxaloacetate => 2-oxoglutarate (M00010)
- Citrate cycle, second carbon oxidation, 2-oxoglutarate => oxaloacetate (M00011)
- Glyoxylate cycle (M00012)
- Glycolysis, core module involving three-carbon compounds (M00002)
- Gluconeogenesis, oxaloacetate => fructose-6P (M00003)
- PRPP biosynthesis, ribose-5P => PRPP (M00005)
- Glycolysis (Embden-Meyerhof pathway), glucose => pyruvate (M00001)
- NAD biosynthesis, aspartate => quinolinate => NAD (M00115)
- Ubiquinone biosynthesis, prokaryotes, chorismate (+ polyprenyl-PP) => ubiquinol (M00117)
- Glutathione biosynthesis, glutamate => glutathione (M00118)
- Pentose phosphate pathway, non-oxidative phase, fructose-6P => ribose-5P (M00007)
- Entner-Doudoroff pathway, glucose-6P => glyceraldehyde-3P + pyruvate (M00008)
- Citrate cycle (TCA cycle, Krebs cycle) (M00009)
- Proline biosynthesis, glutamate => proline (M00015)
- Lysine biosynthesis, succinyl-DAP pathway, aspartate => lysine (M00016)
- Threonine biosynthesis, aspartate => homoserine => threonine (M00018)
- Coenzyme A biosynthesis, pantothenate => CoA (M00120)
- Heme biosynthesis, plants and bacteria, glutamate => heme (M00121)
- Cobalamin biosynthesis, cobyrinate a,c-diamide => cobalamin (M00122)
- Biotin biosynthesis, pimeloyl-ACP/CoA => biotin (M00123)
- Pyridoxal phosphate biosynthesis, erythrose-4P => pyridoxal-P (M00124)
- Cytochrome bc1 complex respiratory unit (M00151)
- Cytochrome c oxidase, prokaryotes (M00155)
- Benzene degradation, benzene => catechol (M00548)
- Galactonate degradation, De Ley-Doudoroff pathway, galactonate => glycerate-3P (M00552)
- Betaine biosynthesis, choline => betaine (M00555)
- Glycine cleavage system (M00621)
- Benzoate degradation, benzoate => catechol / methylbenzoate => methylcatechol (M00551)
- Nicotinate degradation, nicotinate => fumarate (M00622)
- Anthranilate degradation, anthranilate => catechol (M00637)
- Catechol ortho-cleavage, catechol => 3-oxoadipate (M00568)
- Isoleucine biosynthesis, threonine => 2-oxobutanoate => isoleucine (M00570)
- Pimeloyl-ACP biosynthesis, BioC-BioH pathway, malonyl-ACP => pimeloyl-ACP (M00572)
- F-type ATPase, prokaryotes and chloroplasts (M00157)
- Phosphate acetyltransferase-acetate kinase pathway, acetyl-CoA => acetate (M00579)
- Leucine biosynthesis, 2-oxoisovalerate => 2-oxoisocaproate (M00432)
- Fatty acid biosynthesis, initiation (M00082)
- Fatty acid biosynthesis, elongation (M00083)
- CAM (Crassulacean acid metabolism), dark (M00168)
- Pyruvate oxidation, pyruvate => acetyl-CoA (M00307)
- beta-Oxidation (M00087)
- Phosphatidylethanolamine (PE) biosynthesis, PA => PS => PE (M00093)
- Arginine biosynthesis, ornithine => arginine (M00844)
- Siroheme biosynthesis, glutamyl-tRNA => siroheme (M00846)
- dTDP-L-Rha biosynthesis, Glc-1P => dTDP-L-Rha (M00793)
- Lipoic acid biosynthesis, plants and bacteria, octanoyl-ACP => dihydrolipoyl-E2/H (M00881)
- Molybdenum cofactor biosynthesis, GTP => molybdenum cofactor (M00880)
- Pyrimidine deoxyribonucleotide biosynthesis, UDP => dTTP (M00938)
- Betaine degradation, bacteria, betaine => pyruvate (M00975)
- Proline degradation, proline => glutamate (M00970)
- Guanine ribonucleotide degradation, GMP => Urate (M00959)
- UDP-GlcNAc biosynthesis, prokaryotes, Fru-6P => UDP-GlcNAc (M00909)
- Adenine ribonucleotide degradation, AMP => Urate (M00958)
- UDP-MurNAc biosynthesis, Fru-6P => UDP-MurNAc (M00995)
- UDP-GalNAcA biosynthesis, UDP-GlcNAc => UDP-GalNAcA (M01036)
- UDP-GlcA/GalA biosynthesis, UDP-Glc => UDP-GlcA => UDP-GalA (M00999)
- Sulfoquinovose degradation, sulfoquinovose => glucose (M01051)
- Dimethylsulfoniopropionate (DMSP) degradation, cleavage pathway, DMSP => acetyl-CoA (M00991)
- UDP-ManNAcA biosynthesis, UDP-GlcNAc => UDP-ManNAcA (M01014)
- UDP-MurNAc biosynthesis, anhMurNAc => UDP-MurNAc (M00996)
- Methylcitrate cycle (M00982)

Related pathways:
- Glycolysis / Gluconeogenesis; Citrate cycle (TCA cycle); Pentose phosphate pathway; Pentose and glucuronate interconversions; Fructose and mannose metabolism; Galactose metabolism; Ascorbate and aldarate metabolism; Fatty acid biosynthesis; Fatty acid degradation; Steroid biosynthesis; Ubiquinone and other terpenoid-quinone biosynthesis; Oxidative phosphorylation; Arginine biosynthesis; Purine metabolism; Pyrimidine metabolism; Alanine, aspartate and glutamate metabolism; Glycine, serine and threonine metabolism; Monobactam biosynthesis; Cysteine and methionine metabolism; Valine, leucine and isoleucine degradation; Valine, leucine and isoleucine biosynthesis; Lysine biosynthesis; Lysine degradation; Arginine and proline metabolism; Carbapenem biosynthesis; Histidine metabolism; Tyrosine metabolism; Phenylalanine metabolism; Chlorocyclohexane and chlorobenzene degradation; Benzoate degradation; Fluorobenzoate degradation; Tryptophan metabolism; Phenylalanine, tyrosine and tryptophan biosynthesis; Novobiocin biosynthesis; Phenazine biosynthesis; beta-Alanine metabolism; Taurine and hypotaurine metabolism; Phosphonate and phosphinate metabolism; Selenocompound metabolism; Cyanoamino acid metabolism; D-Amino acid metabolism; Glutathione metabolism; Starch and sucrose metabolism; Amino sugar and nucleotide sugar metabolism; Streptomycin biosynthesis; Polyketide sugar unit biosynthesis; Acarbose and validamycin biosynthesis; Lipopolysaccharide biosynthesis; O-Antigen nucleotide sugar biosynthesis; Exopolysaccharide biosynthesis; Peptidoglycan biosynthesis; Teichoic acid biosynthesis; Glycerolipid metabolism; Inositol phosphate metabolism; Glycerophospholipid metabolism; alpha-Linolenic acid metabolism; Pyruvate metabolism; Dioxin degradation; Xylene degradation; Toluene degradation; Chloroalkane and chloroalkene degradation; Naphthalene degradation; Aminobenzoate degradation; Glyoxylate and dicarboxylate metabolism; Nitrotoluene degradation; Propanoate metabolism; Styrene degradation; Butanoate metabolism; C5-Branched dibasic acid metabolism; One carbon pool by folate; Methane metabolism; Carbon fixation by Calvin cycle; Other carbon fixation pathways; Thiamine metabolism; Riboflavin metabolism; Vitamin B6 metabolism; Nicotinate and nicotinamide metabolism; Pantothenate and CoA biosynthesis; Biotin metabolism; Lipoic acid metabolism; Folate biosynthesis; Atrazine degradation; Porphyrin metabolism; Terpenoid backbone biosynthesis; Pinene, camphor and geraniol degradation; Sesquiterpenoid and triterpenoid biosynthesis; Nitrogen metabolism; Sulfur metabolism; Caprolactam degradation; Biosynthesis of various plant secondary metabolites; Biosynthesis of unsaturated fatty acids; Biosynthesis of vancomycin group antibiotics
